One subsystem of Path2Models BMID000000140852, a genome-scale metabolic model of Methanocaldococcus vulcanius (strain ATCC 700851 / DSM 12094 / M7): 18 reactions and 31 genes.
The model assigns no subsystems; reactions are grouped by the KEGG pathway of their KEGG reaction, so a group may be only a fragment of its pathway. Arrows are two-way because the pipeline did not curate directions.

reaction | equation | compartment | EC | gene rule | PMID
ATP:L-aspartate 4-phosphotransferase | ATP + L-aspartate(1-) <=> 4-phosphonato-L-aspartic acid(2-) + ADP | intracellular | 2.7.2.4 | METVU_RS00050 or MetaCyc_GHFP_10_MONOMER or MetaCyc_GHFP_232_MONOMER or MetaCyc_GHFP_310_MONOMER | -
L-Aspartate-4-semialdehyde:NADP+ oxidoreductase (phosphorylating) | H(+) + 4-phosphonato-L-aspartic acid(2-) + NADPH <=> L-aspartate 4-semialdehyde + NADP(+) + phosphate | intracellular | 1.2.1.11 | asd or MetaCyc_GHFP_994_MONOMER | -
L-Homoserine:NAD+ oxidoreductase | H(+) + NADH(2-) + L-aspartate 4-semialdehyde <=> L-homoserine zwitterion + NAD(+) | intracellular | 1.1.1.3 | METVU_RS05710 | -
ATP:L-homoserine O-phosphotransferase | H(+) + O-phosphonato-L-homoserine(2-) + ADP <=> ATP + L-homoserine zwitterion | intracellular | 2.7.1.39 | METVU_RS02015 or MetaCyc_GHFP_415_MONOMER | -
L-homoserine:NADP+ oxidoreductase | H(+) + L-aspartate 4-semialdehyde + NADPH <=> L-homoserine zwitterion + NADP(+) | intracellular | 1.1.1.3 | METVU_RS05710 or MetaCyc_GHFP_1179_MONOMER | -
3-Phospho-D-glycerate:NAD+ 2-oxidoreductase | H(+) + NADH(2-) + 3-phospho-hydroxypyruvate <=> 3-phospho-D-glycerate + NAD(+) | intracellular | 1.1.1.95 | serA or MetaCyc_GHFP_1444_MONOMER | -
2-Phospho-D-glycerate 2,3-phosphomutase | 3-phospho-D-glycerate <=> 2-phospho-D-glycerate | intracellular | 5.4.2.1, 5.4.2.4 | apgM or METVU_RS03810 or MetaCyc_GHFP_733_MONOMER or MetaCyc_GHFP_790_MONOMER | -
ATP:(R)-glycerate 2-phosphotransferase | H(+) + 2-phospho-D-glycerate + ADP <=> D-glycerate + ATP | intracellular | 2.7.1.165, 2.7.1.31 | MetaCyc_GHFP_1271_MONOMER | -
dihydrolipoylprotein:NAD+ oxidoreductase | H(+) + NADH(2-) + lipoylprotein <=> dihydrolipoylprotein + NAD(+) | intracellular | 1.8.1.4 | METVU_RS06430 | -
S-aminomethyldihydrolipoylprotein:(6S)-tetrahydrofolate aminomethyltransferase (ammonia-forming) | NH4(+) + dihydrolipoylprotein + (6R)-5,10-methylenetetrahydrofolate <=> (6S)-5,6,7,8-tetrahydrofolate + S(8)-aminomethyldihydrolipoylprotein | intracellular | 2.1.2.10 | glyA | -
5,10-Methylenetetrahydrofolate:glycine hydroxymethyltransferase | (6R)-5,10-methylenetetrahydrofolate + H2O + glycine <=> L-serine + (6S)-5,6,7,8-tetrahydrofolate | intracellular | 2.1.2.1 | glyA or MetaCyc_GHFP_764_MONOMER | -
O-phospho-L-serine phosphohydrolase | H2O + O-phospho-L-serine <=> L-serine + phosphate | intracellular | 3.1.3.2, 3.1.3.26, 3.1.3.3, 3.1.3.8 | serB or MetaCyc_GHFP_1712_MONOMER | -
CDP-diacylglycerol:L-serine 3-phosphatidyltransferase | H(+) + CMP + 3-sn-phosphatidyl-L-serine <=> a CDP-diacylglycerol + L-serine | intracellular | 2.7.8.8 | pssA or MetaCyc_GHFP_1389_MONOMER | -
L-serine hydro-lyase [adding 1-C-(indol-3-yl)glycerol 3-phosphate; L-tryptophan and glyceraldehyde-3-phosphate-forming] | H2O + D-glyceraldehyde 3-phosphate + L-tryptophan zwitterion <=> L-serine + (1S,2R)-1-C-(indol-3-yl)glycerol 3-phosphate(2-) | intracellular | 4.2.1.20 | trpA or trpB or MetaCyc_GHFP_908_MONOMER or MetaCyc_GHFP_907_MONOMER | -
L-Serine:glyoxylate aminotransferase | L-serine + glyoxylate <=> glycine + 3-hydroxypyruvate | intracellular | 2.6.1.45 | glyA | -
O-phospho-L-homoserine phosphate-lyase (adding water;L-threonine-forming) | O-phosphonato-L-homoserine(2-) + H2O <=> L-threonine zwitterion + phosphate | intracellular | 4.2.3.1, 4.2.99.2 | thrC or MetaCyc_GHFP_923_MONOMER | -
Trimethylaminoacetate:L-homosysteine S-methyltransferase | homocysteine zwitterion + betaine <=> N,N-dimethylglycine zwitterion + L-methionine zwitterion | intracellular | 2.1.1.5 | METVU_RS04470 | -
3-Phosphoserine:2-oxoglutarate aminotransferase | 2-oxoglutarate + O-phospho-L-serine <=> 3-phospho-hydroxypyruvate + L-glutamate | intracellular | 2.6.1.52 | - | -

Genes: apgM, METVU_RS03810, MetaCyc_GHFP_733_MONOMER, MetaCyc_GHFP_790_MONOMER, serA, MetaCyc_GHFP_1444_MONOMER, METVU_RS00050, MetaCyc_GHFP_10_MONOMER, MetaCyc_GHFP_232_MONOMER, MetaCyc_GHFP_310_MONOMER, serB, MetaCyc_GHFP_1712_MONOMER, glyA, MetaCyc_GHFP_764_MONOMER, thrC, MetaCyc_GHFP_923_MONOMER, asd, MetaCyc_GHFP_994_MONOMER, METVU_RS02015, MetaCyc_GHFP_415_MONOMER, METVU_RS05710, MetaCyc_GHFP_1179_MONOMER, METVU_RS06430, pssA, MetaCyc_GHFP_1389_MONOMER, trpA, trpB, MetaCyc_GHFP_908_MONOMER, MetaCyc_GHFP_907_MONOMER, METVU_RS04470, MetaCyc_GHFP_1271_MONOMER

Subsystem: Glycine, serine and threonine metabolism